Uteroglobin (gene SCGB1A1, UniProt P11684, HMDBP10987, locus 11q12.3-q13.1); also called CC10, CCPBP, Clara cell phospholipid-binding protein, Clara cells 10 kDa secretory protein, Secretoglobin family 1A member 1, UP-1, UP1, Urinary protein 1, Urine protein 1 (part 4 of 10)

Organism: Homo sapiens

Associated metabolites
PC(18:4(6Z,9Z,12Z,15Z)/5-iso PGF2VI); PC(18:4(6Z,9Z,12Z,15Z)/6 keto-PGF1alpha); PC(18:4(6Z,9Z,12Z,15Z)/LTE4); PC(18:4(6Z,9Z,12Z,15Z)/PGD1); PC(18:4(6Z,9Z,12Z,15Z)/PGD2); PC(18:4(6Z,9Z,12Z,15Z)/PGE1); PC(18:4(6Z,9Z,12Z,15Z)/PGE2); PC(18:4(6Z,9Z,12Z,15Z)/PGF1alpha); PC(18:4(6Z,9Z,12Z,15Z)/PGF2alpha); PC(18:4(6Z,9Z,12Z,15Z)/PGJ2); PC(18:4(6Z,9Z,12Z,15Z)/TXB2); PC(20:0/18:1(12Z)-2OH(9,10)); PC(20:0/18:1(12Z)-O(9S,10R)); PC(20:0/18:1(9Z)-O(12,13)); PC(20:0/18:2(10E,12Z)+=O(9)); PC(20:0/18:2(9Z,11E)+=O(13)); PC(20:0/18:3(10,12,15)-OH(9)); PC(20:0/18:3(9,11,15)-OH(13)); PC(20:0/20:3(5Z,11Z,14Z)-O(8,9)); PC(20:0/20:3(5Z,8Z,11Z)-O(14R,15S)); PC(20:0/20:3(5Z,8Z,14Z)-O(11S,12R)); PC(20:0/20:3(6,8,11)-OH(5)); PC(20:0/20:3(8Z,11Z,14Z)-2OH(5,6)); PC(20:0/20:3(8Z,11Z,14Z)-O(5,6)); PC(20:0/20:4(5E,8Z,12Z,14Z)-OH(11R)); PC(20:0/20:4(5Z,7E,11Z,14Z)-OH(9)); PC(20:0/20:4(5Z,8Z,10E,14Z)-OH(12S)); PC(20:0/20:4(5Z,8Z,11Z,13E)+=O(15)); PC(20:0/20:4(5Z,8Z,11Z,13E)-OH(15S)); PC(20:0/20:4(5Z,8Z,11Z,14Z)-OH(16R)); PC(20:0/20:4(5Z,8Z,11Z,14Z)-OH(17)); PC(20:0/20:4(5Z,8Z,11Z,14Z)-OH(18R)); PC(20:0/20:4(5Z,8Z,11Z,14Z)-OH(19S)); PC(20:0/20:4(5Z,8Z,11Z,14Z)-OH(20)); PC(20:0/20:4(6E,8Z,11Z,13E)-2OH(5S,15S)); PC(20:0/20:4(6E,8Z,11Z,14Z)+=O(5)); PC(20:0/20:4(6E,8Z,11Z,14Z)-OH(5S)); PC(20:0/20:4(6Z,8E,10E,14Z)-2OH(5S,12R)); PC(20:0/20:4(7E,9E,11Z,13E)-3OH(5S,6R,15S)); PC(20:0/20:4(8Z,11Z,14Z,17Z)-2OH(5S,6R)); PC(20:0/20:5(5Z,8Z,10E,14Z,17Z)-OH(12)); PC(20:0/20:5(5Z,8Z,11Z,14Z,16E)-OH(18)); PC(20:0/20:5(5Z,8Z,11Z,14Z,16E)-OH(18R)); PC(20:0/20:5(6E,8Z,11Z,14Z,17Z)-OH(5)); PC(20:0/20:5(7Z,9Z,11E,13E,17Z)-3OH(5,6,15)); PC(20:0/22:5(4Z,7Z,10Z,13Z,19Z)-O(16,17)); PC(20:0/22:6(4Z,7Z,10Z,12E,16Z,19Z)-OH(14)); PC(20:0/22:6(4Z,7Z,10Z,13E,15E,19Z)-OH(17)); PC(20:0/22:6(4Z,7Z,11E,13Z,15E,19Z)-2OH(10S,17)); PC(20:0/22:6(4Z,8Z,10Z,13Z,16Z,19Z)-OH(7)); PC(20:0/22:6(5Z,7Z,10Z,13Z,16Z,19Z)-OH(4)); PC(20:0/22:6(5Z,8E,10Z,13Z,15E,19Z)-2OH(7S, 17S)); PC(20:0/5-iso PGF2VI); PC(20:0/6 keto-PGF1alpha); PC(20:0/LTE4); PC(20:0/PGD1); PC(20:0/PGD2); PC(20:0/PGE1); PC(20:0/PGE2); PC(20:0/PGF1alpha); PC(20:0/PGF2alpha); PC(20:0/PGJ2); PC(20:0/TXB2); PC(20:1(11Z)/18:1(12Z)-2OH(9,10)); PC(20:1(11Z)/18:1(12Z)-O(9S,10R)); PC(20:1(11Z)/18:1(9Z)-O(12,13)); PC(20:1(11Z)/18:2(10E,12Z)+=O(9)); PC(20:1(11Z)/18:2(9Z,11E)+=O(13)); PC(20:1(11Z)/18:3(10,12,15)-OH(9)); PC(20:1(11Z)/18:3(9,11,15)-OH(13)); PC(20:1(11Z)/20:3(5Z,11Z,14Z)-O(8,9)); PC(20:1(11Z)/20:3(5Z,8Z,11Z)-O(14R,15S)); PC(20:1(11Z)/20:3(5Z,8Z,14Z)-O(11S,12R)); PC(20:1(11Z)/20:3(6,8,11)-OH(5)); PC(20:1(11Z)/20:3(8Z,11Z,14Z)-2OH(5,6)); PC(20:1(11Z)/20:3(8Z,11Z,14Z)-O(5,6)); PC(20:1(11Z)/20:4(5E,8Z,12Z,14Z)-OH(11R)); PC(20:1(11Z)/20:4(5Z,7E,11Z,14Z)-OH(9)); PC(20:1(11Z)/20:4(5Z,8Z,10E,14Z)-OH(12S)); PC(20:1(11Z)/20:4(5Z,8Z,11Z,13E)+=O(15)); PC(20:1(11Z)/20:4(5Z,8Z,11Z,13E)-OH(15S)); PC(20:1(11Z)/20:4(5Z,8Z,11Z,14Z)-OH(16R)); PC(20:1(11Z)/20:4(5Z,8Z,11Z,14Z)-OH(17)); PC(20:1(11Z)/20:4(5Z,8Z,11Z,14Z)-OH(18R)); PC(20:1(11Z)/20:4(5Z,8Z,11Z,14Z)-OH(19S)); PC(20:1(11Z)/20:4(5Z,8Z,11Z,14Z)-OH(20)); PC(20:1(11Z)/20:4(6E,8Z,11Z,13E)-2OH(5S,15S)); PC(20:1(11Z)/20:4(6E,8Z,11Z,14Z)+=O(5)); PC(20:1(11Z)/20:4(6E,8Z,11Z,14Z)-OH(5S)); PC(20:1(11Z)/20:4(6Z,8E,10E,14Z)-2OH(5S,12R)); PC(20:1(11Z)/20:4(7E,9E,11Z,13E)-3OH(5S,6R,15S)); PC(20:1(11Z)/20:4(8Z,11Z,14Z,17Z)-2OH(5S,6R)); PC(20:1(11Z)/20:5(5Z,8Z,10E,14Z,17Z)-OH(12)); PC(20:1(11Z)/20:5(5Z,8Z,11Z,14Z,16E)-OH(18)); PC(20:1(11Z)/20:5(5Z,8Z,11Z,14Z,16E)-OH(18R)); PC(20:1(11Z)/20:5(6E,8Z,11Z,14Z,17Z)-OH(5)); PC(20:1(11Z)/20:5(7Z,9Z,11E,13E,17Z)-3OH(5,6,15)); PC(20:1(11Z)/22:5(4Z,7Z,10Z,13Z,19Z)-O(16,17)); PC(20:1(11Z)/22:6(4Z,7Z,10Z,12E,16Z,19Z)-OH(14)); PC(20:1(11Z)/22:6(4Z,7Z,10Z,13E,15E,19Z)-OH(17)); PC(20:1(11Z)/22:6(4Z,7Z,11E,13Z,15E,19Z)-2OH(10S,17)); PC(20:1(11Z)/22:6(4Z,8Z,10Z,13Z,16Z,19Z)-OH(7)); PC(20:1(11Z)/22:6(5Z,7Z,10Z,13Z,16Z,19Z)-OH(4)); PC(20:1(11Z)/22:6(5Z,8E,10Z,13Z,15E,19Z)-2OH(7S, 17S)); PC(20:1(11Z)/5-iso PGF2VI); PC(20:1(11Z)/6 keto-PGF1alpha); PC(20:1(11Z)/LTE4); PC(20:1(11Z)/PGD1); PC(20:1(11Z)/PGD2); PC(20:1(11Z)/PGE1); PC(20:1(11Z)/PGE2); PC(20:1(11Z)/PGF1alpha); PC(20:1(11Z)/PGF2alpha); PC(20:1(11Z)/PGJ2); PC(20:1(11Z)/TXB2); PC(20:2(11Z,14Z)/18:1(12Z)-2OH(9,10)); PC(20:2(11Z,14Z)/18:1(12Z)-O(9S,10R)); PC(20:2(11Z,14Z)/18:1(9Z)-O(12,13)); PC(20:2(11Z,14Z)/18:2(10E,12Z)+=O(9)); PC(20:2(11Z,14Z)/18:2(9Z,11E)+=O(13)); PC(20:2(11Z,14Z)/18:3(10,12,15)-OH(9)); PC(20:2(11Z,14Z)/18:3(9,11,15)-OH(13)); PC(20:2(11Z,14Z)/20:3(5Z,11Z,14Z)-O(8,9)); PC(20:2(11Z,14Z)/20:3(5Z,8Z,11Z)-O(14R,15S)); PC(20:2(11Z,14Z)/20:3(5Z,8Z,14Z)-O(11S,12R)); PC(20:2(11Z,14Z)/20:3(6,8,11)-OH(5)); PC(20:2(11Z,14Z)/20:3(8Z,11Z,14Z)-2OH(5,6)); PC(20:2(11Z,14Z)/20:3(8Z,11Z,14Z)-O(5,6)); PC(20:2(11Z,14Z)/20:4(5E,8Z,12Z,14Z)-OH(11R)); PC(20:2(11Z,14Z)/20:4(5Z,7E,11Z,14Z)-OH(9)); PC(20:2(11Z,14Z)/20:4(5Z,8Z,10E,14Z)-OH(12S)); PC(20:2(11Z,14Z)/20:4(5Z,8Z,11Z,13E)+=O(15)); PC(20:2(11Z,14Z)/20:4(5Z,8Z,11Z,13E)-OH(15S)); PC(20:2(11Z,14Z)/20:4(5Z,8Z,11Z,14Z)-OH(16R)); PC(20:2(11Z,14Z)/20:4(5Z,8Z,11Z,14Z)-OH(17)); PC(20:2(11Z,14Z)/20:4(5Z,8Z,11Z,14Z)-OH(18R)); PC(20:2(11Z,14Z)/20:4(5Z,8Z,11Z,14Z)-OH(19S)); PC(20:2(11Z,14Z)/20:4(5Z,8Z,11Z,14Z)-OH(20)); PC(20:2(11Z,14Z)/20:4(6E,8Z,11Z,13E)-2OH(5S,15S)); PC(20:2(11Z,14Z)/20:4(6E,8Z,11Z,14Z)+=O(5)); PC(20:2(11Z,14Z)/20:4(6E,8Z,11Z,14Z)-OH(5S)); PC(20:2(11Z,14Z)/20:4(6Z,8E,10E,14Z)-2OH(5S,12R)); PC(20:2(11Z,14Z)/20:4(7E,9E,11Z,13E)-3OH(5S,6R,15S)); PC(20:2(11Z,14Z)/20:4(8Z,11Z,14Z,17Z)-2OH(5S,6R)); PC(20:2(11Z,14Z)/20:5(5Z,8Z,10E,14Z,17Z)-OH(12)); PC(20:2(11Z,14Z)/20:5(5Z,8Z,11Z,14Z,16E)-OH(18)); PC(20:2(11Z,14Z)/20:5(5Z,8Z,11Z,14Z,16E)-OH(18R)); PC(20:2(11Z,14Z)/20:5(6E,8Z,11Z,14Z,17Z)-OH(5)); PC(20:2(11Z,14Z)/20:5(7Z,9Z,11E,13E,17Z)-3OH(5,6,15)); PC(20:2(11Z,14Z)/22:5(4Z,7Z,10Z,13Z,19Z)-O(16,17)); PC(20:2(11Z,14Z)/22:6(4Z,7Z,10Z,12E,16Z,19Z)-OH(14)); PC(20:2(11Z,14Z)/22:6(4Z,7Z,10Z,13E,15E,19Z)-OH(17)); PC(20:2(11Z,14Z)/22:6(4Z,7Z,11E,13Z,15E,19Z)-2OH(10S,17)); PC(20:2(11Z,14Z)/22:6(4Z,8Z,10Z,13Z,16Z,19Z)-OH(7)); PC(20:2(11Z,14Z)/22:6(5Z,7Z,10Z,13Z,16Z,19Z)-OH(4)); PC(20:2(11Z,14Z)/22:6(5Z,8E,10Z,13Z,15E,19Z)-2OH(7S, 17S)); PC(20:2(11Z,14Z)/5-iso PGF2VI); PC(20:2(11Z,14Z)/6 keto-PGF1alpha); PC(20:2(11Z,14Z)/LTE4); PC(20:2(11Z,14Z)/PGD1); PC(20:2(11Z,14Z)/PGD2); PC(20:2(11Z,14Z)/PGE1); PC(20:2(11Z,14Z)/PGE2); PC(20:2(11Z,14Z)/PGF1alpha); PC(20:2(11Z,14Z)/PGF2alpha); PC(20:2(11Z,14Z)/PGJ2); PC(20:2(11Z,14Z)/TXB2); PC(20:3(5Z,11Z,14Z)-O(8,9)/14:0); PC(20:3(5Z,11Z,14Z)-O(8,9)/14:1(9Z)); PC(20:3(5Z,11Z,14Z)-O(8,9)/15:0); PC(20:3(5Z,11Z,14Z)-O(8,9)/16:0); PC(20:3(5Z,11Z,14Z)-O(8,9)/16:1(9Z)); PC(20:3(5Z,11Z,14Z)-O(8,9)/17:0); PC(20:3(5Z,11Z,14Z)-O(8,9)/18:0); PC(20:3(5Z,11Z,14Z)-O(8,9)/18:1(11Z)); PC(20:3(5Z,11Z,14Z)-O(8,9)/18:1(9Z)); PC(20:3(5Z,11Z,14Z)-O(8,9)/18:2(9Z,12Z)); PC(20:3(5Z,11Z,14Z)-O(8,9)/18:3(6Z,9Z,12Z)); PC(20:3(5Z,11Z,14Z)-O(8,9)/18:3(9Z,12Z,15Z)); PC(20:3(5Z,11Z,14Z)-O(8,9)/18:4(6Z,9Z,12Z,15Z)); PC(20:3(5Z,11Z,14Z)-O(8,9)/20:0); PC(20:3(5Z,11Z,14Z)-O(8,9)/20:1(11Z)); PC(20:3(5Z,11Z,14Z)-O(8,9)/20:2(11Z,14Z)); PC(20:3(5Z,11Z,14Z)-O(8,9)/20:3(8Z,11Z,14Z)); PC(20:3(5Z,11Z,14Z)-O(8,9)/20:4(5Z,8Z,11Z,14Z)); PC(20:3(5Z,11Z,14Z)-O(8,9)/20:4(8Z,11Z,14Z,17Z)); PC(20:3(5Z,11Z,14Z)-O(8,9)/20:5(5Z,8Z,11Z,14Z,17Z)); PC(20:3(5Z,11Z,14Z)-O(8,9)/22:0); PC(20:3(5Z,11Z,14Z)-O(8,9)/22:1(13Z)); PC(20:3(5Z,11Z,14Z)-O(8,9)/22:2(13Z,16Z)); PC(20:3(5Z,11Z,14Z)-O(8,9)/22:3(10Z,13Z,16Z)); PC(20:3(5Z,11Z,14Z)-O(8,9)/22:4(7Z,10Z,13Z,16Z)); PC(20:3(5Z,11Z,14Z)-O(8,9)/22:5(4Z,7Z,10Z,13Z,16Z)); PC(20:3(5Z,11Z,14Z)-O(8,9)/22:5(7Z,10Z,13Z,16Z,19Z)); PC(20:3(5Z,11Z,14Z)-O(8,9)/22:6(4Z,7Z,10Z,13Z,16Z,19Z)); PC(20:3(5Z,11Z,14Z)-O(8,9)/24:0); PC(20:3(5Z,11Z,14Z)-O(8,9)/24:1(15Z)); PC(20:3(5Z,11Z,14Z)-O(8,9)/2:0); PC(20:3(5Z,11Z,14Z)-O(8,9)/DiMe(11,3)); PC(20:3(5Z,11Z,14Z)-O(8,9)/DiMe(11,5)); PC(20:3(5Z,11Z,14Z)-O(8,9)/DiMe(13,5)); PC(20:3(5Z,11Z,14Z)-O(8,9)/DiMe(9,3)); PC(20:3(5Z,11Z,14Z)-O(8,9)/DiMe(9,5)); PC(20:3(5Z,11Z,14Z)-O(8,9)/P-16:0); PC(20:3(5Z,11Z,14Z)-O(8,9)/P-18:0); PC(20:3(5Z,11Z,14Z)-O(8,9)/P-18:1(11Z)); PC(20:3(5Z,11Z,14Z)-O(8,9)/P-18:1(9Z)); PC(20:3(5Z,8Z,11Z)-O(14R,15S)/14:0); PC(20:3(5Z,8Z,11Z)-O(14R,15S)/14:1(9Z)); PC(20:3(5Z,8Z,11Z)-O(14R,15S)/15:0); PC(20:3(5Z,8Z,11Z)-O(14R,15S)/16:0); PC(20:3(5Z,8Z,11Z)-O(14R,15S)/16:1(9Z)); PC(20:3(5Z,8Z,11Z)-O(14R,15S)/17:0); PC(20:3(5Z,8Z,11Z)-O(14R,15S)/18:0); PC(20:3(5Z,8Z,11Z)-O(14R,15S)/18:1(11Z)); PC(20:3(5Z,8Z,11Z)-O(14R,15S)/18:1(9Z)); PC(20:3(5Z,8Z,11Z)-O(14R,15S)/18:2(9Z,12Z)); PC(20:3(5Z,8Z,11Z)-O(14R,15S)/18:3(6Z,9Z,12Z)); PC(20:3(5Z,8Z,11Z)-O(14R,15S)/18:3(9Z,12Z,15Z)); PC(20:3(5Z,8Z,11Z)-O(14R,15S)/18:4(6Z,9Z,12Z,15Z)); PC(20:3(5Z,8Z,11Z)-O(14R,15S)/20:0); PC(20:3(5Z,8Z,11Z)-O(14R,15S)/20:1(11Z)); PC(20:3(5Z,8Z,11Z)-O(14R,15S)/20:2(11Z,14Z)); PC(20:3(5Z,8Z,11Z)-O(14R,15S)/20:3(5Z,8Z,11Z)); PC(20:3(5Z,8Z,11Z)-O(14R,15S)/20:3(8Z,11Z,14Z)); PC(20:3(5Z,8Z,11Z)-O(14R,15S)/20:4(5Z,8Z,11Z,14Z)); PC(20:3(5Z,8Z,11Z)-O(14R,15S)/20:4(8Z,11Z,14Z,17Z)); PC(20:3(5Z,8Z,11Z)-O(14R,15S)/20:5(5Z,8Z,11Z,14Z,17Z)); PC(20:3(5Z,8Z,11Z)-O(14R,15S)/22:0); PC(20:3(5Z,8Z,11Z)-O(14R,15S)/22:1(13Z)); PC(20:3(5Z,8Z,11Z)-O(14R,15S)/22:2(13Z,16Z)); PC(20:3(5Z,8Z,11Z)-O(14R,15S)/22:3(10Z,13Z,16Z)); PC(20:3(5Z,8Z,11Z)-O(14R,15S)/22:4(7Z,10Z,13Z,16Z)); PC(20:3(5Z,8Z,11Z)-O(14R,15S)/22:5(4Z,7Z,10Z,13Z,16Z)); PC(20:3(5Z,8Z,11Z)-O(14R,15S)/22:5(7Z,10Z,13Z,16Z,19Z)); PC(20:3(5Z,8Z,11Z)-O(14R,15S)/22:6(4Z,7Z,10Z,13Z,16Z,19Z)); PC(20:3(5Z,8Z,11Z)-O(14R,15S)/24:0); PC(20:3(5Z,8Z,11Z)-O(14R,15S)/24:1(15Z)); PC(20:3(5Z,8Z,11Z)-O(14R,15S)/2:0); PC(20:3(5Z,8Z,11Z)-O(14R,15S)/DiMe(11,3)); PC(20:3(5Z,8Z,11Z)-O(14R,15S)/DiMe(11,5)); PC(20:3(5Z,8Z,11Z)-O(14R,15S)/DiMe(13,5)); PC(20:3(5Z,8Z,11Z)-O(14R,15S)/DiMe(9,3)); PC(20:3(5Z,8Z,11Z)-O(14R,15S)/DiMe(9,5)); PC(20:3(5Z,8Z,11Z)-O(14R,15S)/P-16:0); PC(20:3(5Z,8Z,11Z)-O(14R,15S)/P-18:0); PC(20:3(5Z,8Z,11Z)-O(14R,15S)/P-18:1(11Z)); PC(20:3(5Z,8Z,11Z)-O(14R,15S)/P-18:1(9Z)); PC(20:3(5Z,8Z,11Z)/18:1(12Z)-2OH(9,10)); PC(20:3(5Z,8Z,11Z)/18:1(12Z)-O(9S,10R)); PC(20:3(5Z,8Z,11Z)/18:1(9Z)-O(12,13)); PC(20:3(5Z,8Z,11Z)/18:2(10E,12Z)+=O(9)); PC(20:3(5Z,8Z,11Z)/18:2(9Z,11E)+=O(13)); PC(20:3(5Z,8Z,11Z)/18:3(10,12,15)-OH(9)); PC(20:3(5Z,8Z,11Z)/18:3(9,11,15)-OH(13)); PC(20:3(5Z,8Z,11Z)/20:3(5Z,11Z,14Z)-O(8,9)); PC(20:3(5Z,8Z,11Z)/20:3(5Z,8Z,11Z)-O(14R,15S)); PC(20:3(5Z,8Z,11Z)/20:3(5Z,8Z,14Z)-O(11S,12R)); PC(20:3(5Z,8Z,11Z)/20:3(6,8,11)-OH(5)); PC(20:3(5Z,8Z,11Z)/20:3(8Z,11Z,14Z)-2OH(5,6)); PC(20:3(5Z,8Z,11Z)/20:3(8Z,11Z,14Z)-O(5,6)); PC(20:3(5Z,8Z,11Z)/20:4(5E,8Z,12Z,14Z)-OH(11R)); PC(20:3(5Z,8Z,11Z)/20:4(5Z,7E,11Z,14Z)-OH(9)); PC(20:3(5Z,8Z,11Z)/20:4(5Z,8Z,10E,14Z)-OH(12S)); PC(20:3(5Z,8Z,11Z)/20:4(5Z,8Z,11Z,13E)+=O(15)); PC(20:3(5Z,8Z,11Z)/20:4(5Z,8Z,11Z,13E)-OH(15S)); PC(20:3(5Z,8Z,11Z)/20:4(5Z,8Z,11Z,14Z)-OH(16R)); PC(20:3(5Z,8Z,11Z)/20:4(5Z,8Z,11Z,14Z)-OH(17)); PC(20:3(5Z,8Z,11Z)/20:4(5Z,8Z,11Z,14Z)-OH(18R)); PC(20:3(5Z,8Z,11Z)/20:4(5Z,8Z,11Z,14Z)-OH(19S)); PC(20:3(5Z,8Z,11Z)/20:4(5Z,8Z,11Z,14Z)-OH(20)); PC(20:3(5Z,8Z,11Z)/20:4(6E,8Z,11Z,13E)-2OH(5S,15S)); PC(20:3(5Z,8Z,11Z)/20:4(6E,8Z,11Z,14Z)+=O(5)); PC(20:3(5Z,8Z,11Z)/20:4(6E,8Z,11Z,14Z)-OH(5S)); PC(20:3(5Z,8Z,11Z)/20:4(6Z,8E,10E,14Z)-2OH(5S,12R)); PC(20:3(5Z,8Z,11Z)/20:4(7E,9E,11Z,13E)-3OH(5S,6R,15S)); PC(20:3(5Z,8Z,11Z)/20:4(8Z,11Z,14Z,17Z)-2OH(5S,6R)); PC(20:3(5Z,8Z,11Z)/20:5(5Z,8Z,10E,14Z,17Z)-OH(12)); PC(20:3(5Z,8Z,11Z)/20:5(5Z,8Z,11Z,14Z,16E)-OH(18)); PC(20:3(5Z,8Z,11Z)/20:5(5Z,8Z,11Z,14Z,16E)-OH(18R)); PC(20:3(5Z,8Z,11Z)/20:5(6E,8Z,11Z,14Z,17Z)-OH(5)); PC(20:3(5Z,8Z,11Z)/20:5(7Z,9Z,11E,13E,17Z)-3OH(5,6,15)); PC(20:3(5Z,8Z,11Z)/22:5(4Z,7Z,10Z,13Z,19Z)-O(16,17)); PC(20:3(5Z,8Z,11Z)/22:6(4Z,7Z,10Z,12E,16Z,19Z)-OH(14)); PC(20:3(5Z,8Z,11Z)/22:6(4Z,7Z,10Z,13E,15E,19Z)-OH(17)); PC(20:3(5Z,8Z,11Z)/22:6(4Z,7Z,11E,13Z,15E,19Z)-2OH(10S,17)); PC(20:3(5Z,8Z,11Z)/22:6(4Z,8Z,10Z,13Z,16Z,19Z)-OH(7)); PC(20:3(5Z,8Z,11Z)/22:6(5Z,7Z,10Z,13Z,16Z,19Z)-OH(4)); PC(20:3(5Z,8Z,11Z)/22:6(5Z,8E,10Z,13Z,15E,19Z)-2OH(7S, 17S)); PC(20:3(5Z,8Z,11Z)/5-iso PGF2VI); PC(20:3(5Z,8Z,11Z)/6 keto-PGF1alpha); PC(20:3(5Z,8Z,11Z)/LTE4); PC(20:3(5Z,8Z,11Z)/PGD1); PC(20:3(5Z,8Z,11Z)/PGD2); PC(20:3(5Z,8Z,11Z)/PGE1); PC(20:3(5Z,8Z,11Z)/PGE2); PC(20:3(5Z,8Z,11Z)/PGF1alpha); PC(20:3(5Z,8Z,11Z)/PGF2alpha); PC(20:3(5Z,8Z,11Z)/PGJ2); PC(20:3(5Z,8Z,11Z)/TXB2); PC(20:3(5Z,8Z,14Z)-O(11S,12R)/14:0); PC(20:3(5Z,8Z,14Z)-O(11S,12R)/14:1(9Z)); PC(20:3(5Z,8Z,14Z)-O(11S,12R)/15:0); PC(20:3(5Z,8Z,14Z)-O(11S,12R)/16:0); PC(20:3(5Z,8Z,14Z)-O(11S,12R)/16:1(9Z)); PC(20:3(5Z,8Z,14Z)-O(11S,12R)/17:0); PC(20:3(5Z,8Z,14Z)-O(11S,12R)/18:0); PC(20:3(5Z,8Z,14Z)-O(11S,12R)/18:1(11Z)); PC(20:3(5Z,8Z,14Z)-O(11S,12R)/18:1(9Z)); PC(20:3(5Z,8Z,14Z)-O(11S,12R)/18:2(9Z,12Z)); PC(20:3(5Z,8Z,14Z)-O(11S,12R)/18:3(6Z,9Z,12Z)); PC(20:3(5Z,8Z,14Z)-O(11S,12R)/18:3(9Z,12Z,15Z)); PC(20:3(5Z,8Z,14Z)-O(11S,12R)/18:4(6Z,9Z,12Z,15Z)); PC(20:3(5Z,8Z,14Z)-O(11S,12R)/20:0); PC(20:3(5Z,8Z,14Z)-O(11S,12R)/20:1(11Z)); PC(20:3(5Z,8Z,14Z)-O(11S,12R)/20:2(11Z,14Z)); PC(20:3(5Z,8Z,14Z)-O(11S,12R)/20:3(5Z,8Z,11Z)); PC(20:3(5Z,8Z,14Z)-O(11S,12R)/20:3(8Z,11Z,14Z)); PC(20:3(5Z,8Z,14Z)-O(11S,12R)/20:4(5Z,8Z,11Z,14Z)); PC(20:3(5Z,8Z,14Z)-O(11S,12R)/20:4(8Z,11Z,14Z,17Z)); PC(20:3(5Z,8Z,14Z)-O(11S,12R)/20:5(5Z,8Z,11Z,14Z,17Z)); PC(20:3(5Z,8Z,14Z)-O(11S,12R)/22:0); PC(20:3(5Z,8Z,14Z)-O(11S,12R)/22:1(13Z)); PC(20:3(5Z,8Z,14Z)-O(11S,12R)/22:2(13Z,16Z)); PC(20:3(5Z,8Z,14Z)-O(11S,12R)/22:3(10Z,13Z,16Z)); PC(20:3(5Z,8Z,14Z)-O(11S,12R)/22:4(7Z,10Z,13Z,16Z)); PC(20:3(5Z,8Z,14Z)-O(11S,12R)/22:5(4Z,7Z,10Z,13Z,16Z)); PC(20:3(5Z,8Z,14Z)-O(11S,12R)/22:5(7Z,10Z,13Z,16Z,19Z)); PC(20:3(5Z,8Z,14Z)-O(11S,12R)/22:6(4Z,7Z,10Z,13Z,16Z,19Z)); PC(20:3(5Z,8Z,14Z)-O(11S,12R)/24:0); PC(20:3(5Z,8Z,14Z)-O(11S,12R)/24:1(15Z)); PC(20:3(5Z,8Z,14Z)-O(11S,12R)/2:0); PC(20:3(5Z,8Z,14Z)-O(11S,12R)/DiMe(11,3)); PC(20:3(5Z,8Z,14Z)-O(11S,12R)/DiMe(11,5)); PC(20:3(5Z,8Z,14Z)-O(11S,12R)/DiMe(13,5)); PC(20:3(5Z,8Z,14Z)-O(11S,12R)/DiMe(9,3)); PC(20:3(5Z,8Z,14Z)-O(11S,12R)/DiMe(9,5)); PC(20:3(5Z,8Z,14Z)-O(11S,12R)/P-16:0); PC(20:3(5Z,8Z,14Z)-O(11S,12R)/P-18:0); PC(20:3(5Z,8Z,14Z)-O(11S,12R)/P-18:1(11Z)); PC(20:3(5Z,8Z,14Z)-O(11S,12R)/P-18:1(9Z)); PC(20:3(6,8,11)-OH(5)/14:0); PC(20:3(6,8,11)-OH(5)/14:1(9Z)); PC(20:3(6,8,11)-OH(5)/15:0); PC(20:3(6,8,11)-OH(5)/16:0); PC(20:3(6,8,11)-OH(5)/16:1(9Z)); PC(20:3(6,8,11)-OH(5)/17:0); PC(20:3(6,8,11)-OH(5)/18:0); PC(20:3(6,8,11)-OH(5)/18:1(11Z)); PC(20:3(6,8,11)-OH(5)/18:1(9Z)); PC(20:3(6,8,11)-OH(5)/18:2(9Z,12Z)); PC(20:3(6,8,11)-OH(5)/18:3(6Z,9Z,12Z)); PC(20:3(6,8,11)-OH(5)/18:3(9Z,12Z,15Z)); PC(20:3(6,8,11)-OH(5)/18:4(6Z,9Z,12Z,15Z)); PC(20:3(6,8,11)-OH(5)/20:0); PC(20:3(6,8,11)-OH(5)/20:1(11Z)); PC(20:3(6,8,11)-OH(5)/20:2(11Z,14Z)); PC(20:3(6,8,11)-OH(5)/20:3(5Z,8Z,11Z)); PC(20:3(6,8,11)-OH(5)/20:3(8Z,11Z,14Z)); PC(20:3(6,8,11)-OH(5)/20:4(5Z,8Z,11Z,14Z)); PC(20:3(6,8,11)-OH(5)/20:4(8Z,11Z,14Z,17Z)); PC(20:3(6,8,11)-OH(5)/20:5(5Z,8Z,11Z,14Z,17Z)); PC(20:3(6,8,11)-OH(5)/22:0); PC(20:3(6,8,11)-OH(5)/22:1(13Z)); PC(20:3(6,8,11)-OH(5)/22:2(13Z,16Z)); PC(20:3(6,8,11)-OH(5)/22:3(10Z,13Z,16Z)); PC(20:3(6,8,11)-OH(5)/22:4(7Z,10Z,13Z,16Z)); PC(20:3(6,8,11)-OH(5)/22:5(4Z,7Z,10Z,13Z,16Z)); PC(20:3(6,8,11)-OH(5)/22:5(7Z,10Z,13Z,16Z,19Z)); PC(20:3(6,8,11)-OH(5)/22:6(4Z,7Z,10Z,13Z,16Z,19Z)); PC(20:3(6,8,11)-OH(5)/24:0); PC(20:3(6,8,11)-OH(5)/24:1(15Z)); PC(20:3(6,8,11)-OH(5)/2:0); PC(20:3(6,8,11)-OH(5)/DiMe(11,3)); PC(20:3(6,8,11)-OH(5)/DiMe(11,5)); PC(20:3(6,8,11)-OH(5)/DiMe(13,5)); PC(20:3(6,8,11)-OH(5)/DiMe(9,3)); PC(20:3(6,8,11)-OH(5)/DiMe(9,5)); PC(20:3(6,8,11)-OH(5)/P-16:0); PC(20:3(6,8,11)-OH(5)/P-18:0); PC(20:3(6,8,11)-OH(5)/P-18:1(11Z)); PC(20:3(6,8,11)-OH(5)/P-18:1(9Z)); PC(20:3(8Z,11Z,14Z)-2OH(5,6)/14:0); PC(20:3(8Z,11Z,14Z)-2OH(5,6)/14:1(9Z)); PC(20:3(8Z,11Z,14Z)-2OH(5,6)/15:0); PC(20:3(8Z,11Z,14Z)-2OH(5,6)/16:0); PC(20:3(8Z,11Z,14Z)-2OH(5,6)/16:1(9Z)); PC(20:3(8Z,11Z,14Z)-2OH(5,6)/17:0); PC(20:3(8Z,11Z,14Z)-2OH(5,6)/18:0); PC(20:3(8Z,11Z,14Z)-2OH(5,6)/18:1(11Z)); PC(20:3(8Z,11Z,14Z)-2OH(5,6)/18:1(9Z)); PC(20:3(8Z,11Z,14Z)-2OH(5,6)/18:2(9Z,12Z)); PC(20:3(8Z,11Z,14Z)-2OH(5,6)/18:3(6Z,9Z,12Z)); PC(20:3(8Z,11Z,14Z)-2OH(5,6)/18:3(9Z,12Z,15Z)); PC(20:3(8Z,11Z,14Z)-2OH(5,6)/18:4(6Z,9Z,12Z,15Z)); PC(20:3(8Z,11Z,14Z)-2OH(5,6)/20:0); PC(20:3(8Z,11Z,14Z)-2OH(5,6)/20:1(11Z)); PC(20:3(8Z,11Z,14Z)-2OH(5,6)/20:2(11Z,14Z)); PC(20:3(8Z,11Z,14Z)-2OH(5,6)/20:3(5Z,8Z,11Z)); PC(20:3(8Z,11Z,14Z)-2OH(5,6)/20:3(8Z,11Z,14Z)); PC(20:3(8Z,11Z,14Z)-2OH(5,6)/20:4(5Z,8Z,11Z,14Z)); PC(20:3(8Z,11Z,14Z)-2OH(5,6)/20:4(8Z,11Z,14Z,17Z)); PC(20:3(8Z,11Z,14Z)-2OH(5,6)/20:5(5Z,8Z,11Z,14Z,17Z)); PC(20:3(8Z,11Z,14Z)-2OH(5,6)/22:0); PC(20:3(8Z,11Z,14Z)-2OH(5,6)/22:1(13Z)); PC(20:3(8Z,11Z,14Z)-2OH(5,6)/22:2(13Z,16Z)); PC(20:3(8Z,11Z,14Z)-2OH(5,6)/22:3(10Z,13Z,16Z)); PC(20:3(8Z,11Z,14Z)-2OH(5,6)/22:4(7Z,10Z,13Z,16Z)); PC(20:3(8Z,11Z,14Z)-2OH(5,6)/22:5(4Z,7Z,10Z,13Z,16Z)); PC(20:3(8Z,11Z,14Z)-2OH(5,6)/22:5(7Z,10Z,13Z,16Z,19Z)); PC(20:3(8Z,11Z,14Z)-2OH(5,6)/22:6(4Z,7Z,10Z,13Z,16Z,19Z)); PC(20:3(8Z,11Z,14Z)-2OH(5,6)/24:0); PC(20:3(8Z,11Z,14Z)-2OH(5,6)/24:1(15Z)); PC(20:3(8Z,11Z,14Z)-2OH(5,6)/2:0); PC(20:3(8Z,11Z,14Z)-2OH(5,6)/DiMe(11,3)); PC(20:3(8Z,11Z,14Z)-2OH(5,6)/DiMe(11,5)); PC(20:3(8Z,11Z,14Z)-2OH(5,6)/DiMe(13,5)); PC(20:3(8Z,11Z,14Z)-2OH(5,6)/DiMe(9,3)); PC(20:3(8Z,11Z,14Z)-2OH(5,6)/DiMe(9,5)); PC(20:3(8Z,11Z,14Z)-2OH(5,6)/P-16:0); PC(20:3(8Z,11Z,14Z)-2OH(5,6)/P-18:0); PC(20:3(8Z,11Z,14Z)-2OH(5,6)/P-18:1(11Z)); PC(20:3(8Z,11Z,14Z)-2OH(5,6)/P-18:1(9Z)); PC(20:3(8Z,11Z,14Z)-O(5,6)/14:0); PC(20:3(8Z,11Z,14Z)-O(5,6)/14:1(9Z)); PC(20:3(8Z,11Z,14Z)-O(5,6)/15:0); PC(20:3(8Z,11Z,14Z)-O(5,6)/16:0); PC(20:3(8Z,11Z,14Z)-O(5,6)/16:1(9Z)); PC(20:3(8Z,11Z,14Z)-O(5,6)/17:0); PC(20:3(8Z,11Z,14Z)-O(5,6)/18:0); PC(20:3(8Z,11Z,14Z)-O(5,6)/18:1(11Z)); PC(20:3(8Z,11Z,14Z)-O(5,6)/18:1(9Z)); PC(20:3(8Z,11Z,14Z)-O(5,6)/18:2(9Z,12Z)); PC(20:3(8Z,11Z,14Z)-O(5,6)/18:3(6Z,9Z,12Z)); PC(20:3(8Z,11Z,14Z)-O(5,6)/18:3(9Z,12Z,15Z)); PC(20:3(8Z,11Z,14Z)-O(5,6)/18:4(6Z,9Z,12Z,15Z)); PC(20:3(8Z,11Z,14Z)-O(5,6)/20:0); PC(20:3(8Z,11Z,14Z)-O(5,6)/20:1(11Z)); PC(20:3(8Z,11Z,14Z)-O(5,6)/20:2(11Z,14Z)); PC(20:3(8Z,11Z,14Z)-O(5,6)/20:3(5Z,8Z,11Z)); PC(20:3(8Z,11Z,14Z)-O(5,6)/20:3(8Z,11Z,14Z)); PC(20:3(8Z,11Z,14Z)-O(5,6)/20:4(5Z,8Z,11Z,14Z)); PC(20:3(8Z,11Z,14Z)-O(5,6)/20:4(8Z,11Z,14Z,17Z)); PC(20:3(8Z,11Z,14Z)-O(5,6)/20:5(5Z,8Z,11Z,14Z,17Z)); PC(20:3(8Z,11Z,14Z)-O(5,6)/22:0); PC(20:3(8Z,11Z,14Z)-O(5,6)/22:1(13Z)); PC(20:3(8Z,11Z,14Z)-O(5,6)/22:2(13Z,16Z)); PC(20:3(8Z,11Z,14Z)-O(5,6)/22:3(10Z,13Z,16Z)); PC(20:3(8Z,11Z,14Z)-O(5,6)/22:4(7Z,10Z,13Z,16Z)); PC(20:3(8Z,11Z,14Z)-O(5,6)/22:5(4Z,7Z,10Z,13Z,16Z)); PC(20:3(8Z,11Z,14Z)-O(5,6)/22:5(7Z,10Z,13Z,16Z,19Z)); PC(20:3(8Z,11Z,14Z)-O(5,6)/22:6(4Z,7Z,10Z,13Z,16Z,19Z)); PC(20:3(8Z,11Z,14Z)-O(5,6)/24:0); PC(20:3(8Z,11Z,14Z)-O(5,6)/24:1(15Z)); PC(20:3(8Z,11Z,14Z)-O(5,6)/2:0); PC(20:3(8Z,11Z,14Z)-O(5,6)/DiMe(11,3)); PC(20:3(8Z,11Z,14Z)-O(5,6)/DiMe(11,5)); PC(20:3(8Z,11Z,14Z)-O(5,6)/DiMe(13,5)); PC(20:3(8Z,11Z,14Z)-O(5,6)/DiMe(9,3)); PC(20:3(8Z,11Z,14Z)-O(5,6)/DiMe(9,5)); PC(20:3(8Z,11Z,14Z)-O(5,6)/P-16:0); PC(20:3(8Z,11Z,14Z)-O(5,6)/P-18:0); PC(20:3(8Z,11Z,14Z)-O(5,6)/P-18:1(11Z)); PC(20:3(8Z,11Z,14Z)-O(5,6)/P-18:1(9Z)); PC(20:3(8Z,11Z,14Z)/18:1(12Z)-2OH(9,10)); PC(20:3(8Z,11Z,14Z)/18:1(12Z)-O(9S,10R)); PC(20:3(8Z,11Z,14Z)/18:1(9Z)-O(12,13)); PC(20:3(8Z,11Z,14Z)/18:2(10E,12Z)+=O(9)); PC(20:3(8Z,11Z,14Z)/18:2(9Z,11E)+=O(13)); PC(20:3(8Z,11Z,14Z)/18:3(10,12,15)-OH(9)); PC(20:3(8Z,11Z,14Z)/18:3(9,11,15)-OH(13)); PC(20:3(8Z,11Z,14Z)/20:3(5Z,11Z,14Z)-O(8,9)); PC(20:3(8Z,11Z,14Z)/20:3(5Z,8Z,11Z)-O(14R,15S)); PC(20:3(8Z,11Z,14Z)/20:3(5Z,8Z,14Z)-O(11S,12R)); PC(20:3(8Z,11Z,14Z)/20:3(6,8,11)-OH(5)); PC(20:3(8Z,11Z,14Z)/20:3(8Z,11Z,14Z)-2OH(5,6)); PC(20:3(8Z,11Z,14Z)/20:3(8Z,11Z,14Z)-O(5,6)); PC(20:3(8Z,11Z,14Z)/20:4(5E,8Z,12Z,14Z)-OH(11R)); PC(20:3(8Z,11Z,14Z)/20:4(5Z,7E,11Z,14Z)-OH(9)); PC(20:3(8Z,11Z,14Z)/20:4(5Z,8Z,10E,14Z)-OH(12S)); PC(20:3(8Z,11Z,14Z)/20:4(5Z,8Z,11Z,13E)+=O(15)); PC(20:3(8Z,11Z,14Z)/20:4(5Z,8Z,11Z,13E)-OH(15S)); PC(20:3(8Z,11Z,14Z)/20:4(5Z,8Z,11Z,14Z)-OH(16R)); PC(20:3(8Z,11Z,14Z)/20:4(5Z,8Z,11Z,14Z)-OH(17)); PC(20:3(8Z,11Z,14Z)/20:4(5Z,8Z,11Z,14Z)-OH(18R)); PC(20:3(8Z,11Z,14Z)/20:4(5Z,8Z,11Z,14Z)-OH(19S)); PC(20:3(8Z,11Z,14Z)/20:4(5Z,8Z,11Z,14Z)-OH(20)); PC(20:3(8Z,11Z,14Z)/20:4(6E,8Z,11Z,13E)-2OH(5S,15S)); PC(20:3(8Z,11Z,14Z)/20:4(6E,8Z,11Z,14Z)+=O(5)); PC(20:3(8Z,11Z,14Z)/20:4(6E,8Z,11Z,14Z)-OH(5S)); PC(20:3(8Z,11Z,14Z)/20:4(6Z,8E,10E,14Z)-2OH(5S,12R)); PC(20:3(8Z,11Z,14Z)/20:4(7E,9E,11Z,13E)-3OH(5S,6R,15S)); PC(20:3(8Z,11Z,14Z)/20:4(8Z,11Z,14Z,17Z)-2OH(5S,6R)); PC(20:3(8Z,11Z,14Z)/20:5(5Z,8Z,10E,14Z,17Z)-OH(12)); PC(20:3(8Z,11Z,14Z)/20:5(5Z,8Z,11Z,14Z,16E)-OH(18)); PC(20:3(8Z,11Z,14Z)/20:5(5Z,8Z,11Z,14Z,16E)-OH(18R)); PC(20:3(8Z,11Z,14Z)/20:5(6E,8Z,11Z,14Z,17Z)-OH(5)); PC(20:3(8Z,11Z,14Z)/20:5(7Z,9Z,11E,13E,17Z)-3OH(5,6,15)); PC(20:3(8Z,11Z,14Z)/22:5(4Z,7Z,10Z,13Z,19Z)-O(16,17)); PC(20:3(8Z,11Z,14Z)/22:6(4Z,7Z,10Z,12E,16Z,19Z)-OH(14)); PC(20:3(8Z,11Z,14Z)/22:6(4Z,7Z,10Z,13E,15E,19Z)-OH(17)); PC(20:3(8Z,11Z,14Z)/22:6(4Z,7Z,11E,13Z,15E,19Z)-2OH(10S,17)); PC(20:3(8Z,11Z,14Z)/22:6(4Z,8Z,10Z,13Z,16Z,19Z)-OH(7)); PC(20:3(8Z,11Z,14Z)/22:6(5Z,7Z,10Z,13Z,16Z,19Z)-OH(4)); PC(20:3(8Z,11Z,14Z)/22:6(5Z,8E,10Z,13Z,15E,19Z)-2OH(7S, 17S)); PC(20:3(8Z,11Z,14Z)/5-iso PGF2VI); PC(20:3(8Z,11Z,14Z)/6 keto-PGF1alpha); PC(20:3(8Z,11Z,14Z)/LTE4); PC(20:3(8Z,11Z,14Z)/PGD1); PC(20:3(8Z,11Z,14Z)/PGD2); PC(20:3(8Z,11Z,14Z)/PGE1); PC(20:3(8Z,11Z,14Z)/PGE2); PC(20:3(8Z,11Z,14Z)/PGF1alpha); PC(20:3(8Z,11Z,14Z)/PGF2alpha); PC(20:3(8Z,11Z,14Z)/PGJ2); PC(20:3(8Z,11Z,14Z)/TXB2); PC(20:4(5E,8Z,12Z,14Z)-OH(11R)/14:0); PC(20:4(5E,8Z,12Z,14Z)-OH(11R)/14:1(9Z)); PC(20:4(5E,8Z,12Z,14Z)-OH(11R)/15:0); PC(20:4(5E,8Z,12Z,14Z)-OH(11R)/16:0); PC(20:4(5E,8Z,12Z,14Z)-OH(11R)/16:1(9Z)); PC(20:4(5E,8Z,12Z,14Z)-OH(11R)/17:0); PC(20:4(5E,8Z,12Z,14Z)-OH(11R)/18:0); PC(20:4(5E,8Z,12Z,14Z)-OH(11R)/18:1(11Z)); PC(20:4(5E,8Z,12Z,14Z)-OH(11R)/18:1(9Z)); PC(20:4(5E,8Z,12Z,14Z)-OH(11R)/18:2(9Z,12Z)); PC(20:4(5E,8Z,12Z,14Z)-OH(11R)/18:3(6Z,9Z,12Z)); PC(20:4(5E,8Z,12Z,14Z)-OH(11R)/18:3(9Z,12Z,15Z)); PC(20:4(5E,8Z,12Z,14Z)-OH(11R)/18:4(6Z,9Z,12Z,15Z)); PC(20:4(5E,8Z,12Z,14Z)-OH(11R)/20:0); PC(20:4(5E,8Z,12Z,14Z)-OH(11R)/20:1(11Z)); PC(20:4(5E,8Z,12Z,14Z)-OH(11R)/20:2(11Z,14Z)); PC(20:4(5E,8Z,12Z,14Z)-OH(11R)/20:3(5Z,8Z,11Z)); PC(20:4(5E,8Z,12Z,14Z)-OH(11R)/20:3(8Z,11Z,14Z)); PC(20:4(5E,8Z,12Z,14Z)-OH(11R)/20:4(5Z,8Z,11Z,14Z)); PC(20:4(5E,8Z,12Z,14Z)-OH(11R)/20:4(8Z,11Z,14Z,17Z)); PC(20:4(5E,8Z,12Z,14Z)-OH(11R)/20:5(5Z,8Z,11Z,14Z,17Z)); PC(20:4(5E,8Z,12Z,14Z)-OH(11R)/22:0); PC(20:4(5E,8Z,12Z,14Z)-OH(11R)/22:1(13Z)); PC(20:4(5E,8Z,12Z,14Z)-OH(11R)/22:2(13Z,16Z)); PC(20:4(5E,8Z,12Z,14Z)-OH(11R)/22:3(10Z,13Z,16Z)); PC(20:4(5E,8Z,12Z,14Z)-OH(11R)/22:4(7Z,10Z,13Z,16Z)); PC(20:4(5E,8Z,12Z,14Z)-OH(11R)/22:5(4Z,7Z,10Z,13Z,16Z)); PC(20:4(5E,8Z,12Z,14Z)-OH(11R)/22:5(7Z,10Z,13Z,16Z,19Z)); PC(20:4(5E,8Z,12Z,14Z)-OH(11R)/22:6(4Z,7Z,10Z,13Z,16Z,19Z)); PC(20:4(5E,8Z,12Z,14Z)-OH(11R)/24:0); PC(20:4(5E,8Z,12Z,14Z)-OH(11R)/24:1(15Z)); PC(20:4(5E,8Z,12Z,14Z)-OH(11R)/2:0); PC(20:4(5E,8Z,12Z,14Z)-OH(11R)/DiMe(11,3)); PC(20:4(5E,8Z,12Z,14Z)-OH(11R)/DiMe(11,5)); PC(20:4(5E,8Z,12Z,14Z)-OH(11R)/DiMe(13,5)); PC(20:4(5E,8Z,12Z,14Z)-OH(11R)/DiMe(9,3)); PC(20:4(5E,8Z,12Z,14Z)-OH(11R)/DiMe(9,5)); PC(20:4(5E,8Z,12Z,14Z)-OH(11R)/P-16:0); PC(20:4(5E,8Z,12Z,14Z)-OH(11R)/P-18:0); PC(20:4(5E,8Z,12Z,14Z)-OH(11R)/P-18:1(11Z)); PC(20:4(5E,8Z,12Z,14Z)-OH(11R)/P-18:1(9Z)); PC(20:4(5Z,7E,11Z,14Z)-OH(9)/14:0); PC(20:4(5Z,7E,11Z,14Z)-OH(9)/14:1(9Z)); PC(20:4(5Z,7E,11Z,14Z)-OH(9)/15:0)